Pathway: Efferocytosis - Pseudomonas brassicacearum DF41
KEGG pathway pbc04148
Organism: Pseudomonas brassicacearum DF41 (Prokaryotes > Bacteria > other Gammaproteobacteria > Pseudomonas)
Projected from a reference pathway through KEGG orthologs, so not all of it need apply to this organism.
Class: Cellular Processes > Transport and catabolism

## Genes
* CD58_04330: ornithine decarboxylase [K01581; EC 4.1.1.17]
* CD58_24565: ubiquinol-cytochrome C reductase [K00411; EC 7.1.1.8]
